AGORA2 Salmonella enterica subsp enterica serovar Newport str JS09102: Aminosugar metabolism
Organism: Salmonella enterica subsp enterica serovar Newport str JS09102
21 reactions and 34 genes.

reaction | equation | compartment | EC | gene rule | PMID
N-Acetylneuraminate lyase | N-acetylneuraminate → N-acetyl-D-mannosamine + Pyruvate | cytosol | 4.1.3.3 | (WP_001029667.1 or G209_RS33275) or (WP_001029667.1 or G209_RS33275) | -
N-Acetyl-D-Mannosamine Kinase | N-acetyl-D-mannosamine + ATP → N-acetyl-D-mannosamine 6-phosphate(2-) + ADP + H+ | cytosol | 2.7.1.60 | WP_000208971.1 or G209_RS33290 | -
N-acetylmannosamine 6-phosphate epimerase | N-acetyl-D-mannosamine 6-phosphate(2-) ⇌ N-acetyl-D-glucosamine 6-phosphate(2-) | cytosol | 5.1.3.9 | G209_RS27810 or WP_000054241.1 or WP_000054441.1 or G209_RS33285 | -
Phosphoacetylglucosamine Mutase | N-acetyl-D-glucosamine 6-phosphate(2-) ⇌ N-Acetyl-D-glucosamine 1-phosphate | cytosol | 5.4.2.3 | WP_000816454.1 or G209_RS37835 | -
UDP-N-Acetylglucosamine Diphosphorylase | N-Acetyl-D-glucosamine 1-phosphate + H+ + UTP → Diphosphate + UDP-N-acetyl-alpha-D-glucosamine(2-) | cytosol | 2.7.7.23 | 1275976.3.4598_5_4.peg | -
UDP-N-acetylglucosamine 2-epimerase | UDP-N-acetyl-alpha-D-glucosamine(2-) ⇌ UDP-N-acetyl-D-mannosamine | cytosol | 5.1.3.14 | G209_RS46720 or WP_000866685.1 | -
UDP-N-acetyl-D-mannosamine oxidoreductase | H2O + 2 NAD+ + UDP-N-acetyl-D-mannosamine → 3 H+ + 2 NADH + UDP-N-acetyl-D-mannosaminouronate | cytosol | 1.1.1.336 | G209_RS46725 or WP_000011238.1 | -
UDP-N-acetyl-D-glucosamine 2-epimerase (Hydrolysis) | H2O + UDP-N-acetyl-alpha-D-glucosamine(2-) ⇌ N-acetyl-D-mannosamine + H+ + UDP | cytosol | 3.2.1.183, 5.1.3.14, 5.1.3.7 | G209_RS46720 or WP_000866685.1 | -
N-Acetyl-D-mannosamine 6-phosphate hydrolase | N-acetyl-D-mannosamine + phosphate ⇌ N-acetyl-D-mannosamine 6-phosphate(2-) + H2O | cytosol | - | WP_000830106.1 | -
UDP-N-Acetylglucosamine 4-Epimerase | UDP-N-acetyl-alpha-D-glucosamine(2-) ⇌ UDP-N-acetyl-D-galactosamine(2-) | cytosol | 5.1.3.7 | G209_RS26535 or (G209_RS26535 or WP_001265427.1) | -
UDP-N-acetylglucosamine acyltransferase | (R)-3-Hydroxytetradecanoyl-[acyl-carrier protein] + UDP-N-acetyl-alpha-D-glucosamine(2-) ⇌ acyl carrier protein + UDP-3-O-(3-hydroxytetradecanoyl)-N-acetylglucosamine | cytosol | 2.3.1.129 | WP_000565950.1 or G209_RS40645 | -
UDP-N-acetylglucosamine 1-carboxyvinyltransferase (EC 2.5.1.7) | Phosphoenolpyruvate + UDP-N-acetyl-alpha-D-glucosamine(2-) ⇌ phosphate + UDP-N-acetyl-3-O-(1-carboxyvinyl)-D-glucosamine | cytosol | 2.5.1.7 | G209_RS33435 or WP_000357288.1 | -
N-Acetylglucosamine-6-Phosphate Deacetylase | N-acetyl-D-glucosamine 6-phosphate(2-) + H2O → Acetate + D-Glucosamine 6-phosphate | cytosol | 3.5.1.25 | WP_000271186.1 or G209_RS44270 | -
Glucosamine-6-Phosphate Deaminase | D-Glucosamine 6-phosphate + H2O → D-Fructose 6-phosphate + Ammonium | cytosol | 3.5.99.6 | WP_001237059.1 or G209_RS44265 | -
Glutamine-Fructose-6-Phosphate Transaminase | D-Fructose 6-phosphate + L-glutamine → D-Glucosamine 6-phosphate + L-glutamate | cytosol | 2.6.1.16 | 1275976.3.2408.peg or 1275976.3.4597.peg | -
Hexosaminidase | N,N-diacetylchitobiose + H2O ⇌ 2 N-acetyl-D-glucosamine | cytosol | 3.2.1.52 | WP_000529340.1 | -
N-Acetylglucosamine Kinase | N-acetyl-D-glucosamine + ATP → N-acetyl-D-glucosamine 6-phosphate(2-) + ADP + H+ | cytosol | 2.7.1.59 | - | -
CDPglucose 4,6-hydro-lyase | CDPglucose → CDP-4-dehydro-6-deoxy-D-glucose + H2O | cytosol | 4.2.1.45 | G209_RS32820 or (WP_001115209.1 or G209_RS26605) | -
UDPglucosamine 4-epimerase | UDP-glucosamine ⇌ UDP-galactosamine | cytosol | - | G209_RS26535 or WP_001265427.1 | -
Hexokinase (D-Glucosamine:ATP) | ATP + D-Glucosamine → ADP + D-Glucosamine 6-phosphate + H+ | cytosol | 2.7.1.1, 2.7.1.8 | - | -
UDPgalactopyranose mutase | UDP-D-galactose(2-) → UDP-D-galacto-1,4-furanose | cytosol | 5.4.99.9 | WP_001521816.1 or G209_RS44090 | -

Genes: WP_000816454.1, G209_RS37835, WP_001029667.1, G209_RS33275, WP_000271186.1, G209_RS44270, WP_000529340.1, G209_RS27810, WP_000054241.1, WP_000054441.1, G209_RS33285, WP_000208971.1, G209_RS33290, WP_000830106.1, G209_RS32820, WP_001115209.1, G209_RS26605, G209_RS26535, WP_001265427.1, WP_001237059.1, G209_RS44265, 1275976.3.2408.peg, 1275976.3.4597.peg, G209_RS46725, WP_000011238.1, G209_RS46720, WP_000866685.1, WP_000565950.1, G209_RS40645, G209_RS33435, WP_000357288.1, 1275976.3.4598_5_4.peg, WP_001521816.1, G209_RS44090